Folate biosynthesis in an organism or community that the file does not name
Subsystem of A. balhimycina genome-scale model (Fxe/biomodels), a genome-scale metabolic model of an organism or community that the file does not name. It holds 10 reactions and 7 genes.

1. dihydrofolate reductase, EC 1.5.1.3
   NADP + THF <=> DHF + NADPH  (cytoplasm)
   Genes: Contig435.orf2

2. dihydrofolate reductase, EC 1.5.1.3
   DHF + NADP <=> FOLATE + NADPH  (cytoplasm)
   Genes: Contig435.orf2

3. GTP cyclohydrolase I, EC 3.5.4.16
   GTP => AHTD + FOR  (cytoplasm)
   Genes: Contig739.orf2

4. GTP cyclohydrolase I, EC 3.5.4.16
   GTP => AHTD + FOR  (cytoplasm)
   Genes: Contig2115.orf6

5. dihydroneopterin aldolase, EC 4.1.2.25
   DHP => AHHMP + GLAL  (cytoplasm)
   Genes: Contig2115.orf4

6. dihydropteroate synthase, EC 2.5.1.15
   AHHMP + PABA => DHPT  (cytoplasm)
   Genes: Contig1353.orf2

7. dihydropteroate synthase, EC 2.5.1.15
   AHHMP + PABA => DHPT  (cytoplasm)
   Genes: Contig2115.orf5

8. 2-amino-4-hydroxy-6-hydroxymethyldihydropteridine diphosphokinase, EC 2.7.6.3
   AHHMP + ATP => AHHMD + AMP  (cytoplasm)
   Genes: Contig2115.orf3

9. dihydropteroate synthase, EC 2.5.1.15
   AHHMD + PABA => DHPT + PPI  (cytoplasm)
   Genes: Contig1353.orf2

10. dihydropteroate synthase, EC 2.5.1.15
   AHHMD + PABA => DHPT + PPI  (cytoplasm)
   Genes: Contig2115.orf5

Genes: Contig435.orf2, Contig1353.orf2, Contig2115.orf5, Contig2115.orf3, Contig739.orf2, Contig2115.orf6, Contig2115.orf4